Amino sugar and nucleotide sugar metabolism in Photorhabdus asymbiotica
Subsystem of 291112.3 (emmamglass/ProbioticsAndWomensHealth), a genome-scale metabolic model of Photorhabdus asymbiotica. It holds 26 reactions and 31 genes.
The model file names no subsystems; reactions are grouped by the subsystem or pathway that their identifiers have in BiGG, VMH, KEGG or MetaCyc, so a group may be only a fragment of its pathway.
Gene identifiers with a prefix, such as gdj:Gdia_1396, appear to be sequence matches in KEGG and can belong to other species.

1. chitobiose N-acetylglucosaminohydrolase (rxn15005_c), EC 3.2.1.52
   Chitobiose + H2O <=> 2 N-Acetyl-beta-D-glucosamine  (cytosol)
   Genes: gdj:Gdia_1396 or pay:PAU_03084 or pay:PAU_01716

2. Protein-N(pai)-phosphohistidine:sugar N(pai)-phosphotransferase (rxn15535_c), EC 2.7.1.69
   N-Acetyl-beta-D-glucosamine + Protein N-pros-phosphohistidine <=> N-Acetyl-D-glucosamine 6-phosphate + Protein histidine  (cytosol)
   Genes: pay:PAU_03088

3. N-Acetyl-D-glucosamine-6-phosphate amidohydrolase (rxn01484_c), EC 3.5.1.25
   N-Acetyl-D-glucosamine 6-phosphate + H2O <=> D-Glucosamine phosphate + Acetate  (cytosol)
   Genes: pay:PAU_03090

4. D-Glucosamine-6-Phosphate Aminohydrolase (Ketol Isomerizing) (rxn15061_c), EC 3.5.99.6
   H2O + D-Glucosamine phosphate <=> NH3 + 6-O-phosphonato-beta-D-fructofuranose  (cytosol)
   Genes: pay:PAU_03089

5. Phosphoglucosamine Mutase (rxn32450_c), EC 5.4.2.10
   D-Glucosamine phosphate <=> D-Glucosamine1-phosphate  (cytosol)
   Genes: pay:PAU_04033

6. Glucosamine-1-Phosphate N-Acetyltransferase (rxn30020_c), EC 2.3.1.157
   D-Glucosamine1-phosphate + Acetyl-CoA => CoA + H+ + N-Acetyl-D-glucosamine1-phosphate  (cytosol)
   Genes: pay:PAU_00034

7. Udp-N-Acetylglucosamine Diphosphorylase (rxn30068_c), EC 2.7.7.23
   N-Acetyl-D-glucosamine1-phosphate + UTP <=> PPi + UDP-N-acetylglucosamine  (cytosol)
   Genes: pay:PAU_00034

8. Phosphoenolpyruvate:Udp-N-Acetyl-D-Glucosamine 1-Carboxyvinyl-Transferase (rxn00461_c), EC 2.5.1.7
   UDP-N-acetylglucosamine + Phosphoenolpyruvate => UDP-N-acetylglucosamine enolpyruvate + Phosphate  (cytosol)
   Genes: pay:PAU_00633 or bgg:CFK41_07915 or pay:PAU_03665 or mpli:E1742_16830

9. UDP-N-acetylmuramate:NADP+ oxidoreductase (rxn02285_c), EC 1.1.1.158, 1.3.1.98
   UDP-MurNAc + NADP <=> NADPH + H+ + UDP-N-acetylglucosamine enolpyruvate  (cytosol)
   Genes: pay:PAU_04225

10. UDP-N-acetylmuramate:NADP+ oxidoreductase (rxn02284_c), EC 1.1.1.158, 1.3.1.98
   UDP-MurNAc + NAD <=> NADH + H+ + UDP-N-acetylglucosamine enolpyruvate  (cytosol)
   Genes: pay:PAU_04225

11. UDP-N-acetyl-D-glucosamine:NAD+ 6-oxidoreductase (rxn00298_c), EC 1.1.1.136
   H2O + 2 NAD + UDP-N-acetylglucosamine <=> UDP-N-acetyl-D-glucosaminouronate + 2 NADH + 3 H+  (cytosol)
   Genes: pay:PAU_04311

12. UDP-N-acetyl-D-glucosamine 4-epimerase (rxn00295_c), EC 5.1.3.2, 5.1.3.7
   UDP-N-acetylglucosamine <=> UDP-N-acetyl-D-galactosamine  (cytosol)
   Genes: pay:PAU_04338

13. rxn04703 (rxn04703_c), EC 1.1.1.-
   UDP-N-acetyl-D-galactosamine + H2O + 2 NAD <=> UDP-N-acetyl-D-galactosaminuronic acid + 2 NADH + 3 H+  (cytosol)
   Genes: pay:PAU_04337

14. Udp-N-Acetylglucosamine Hydro-Lyase (Inverting; Udp-2-Acetamido-2,6-Dideoxy-Beta-L-Arabino-Hexos-4-Ulose-Forming) (rxn16543_c), EC 4.2.1.115
   UDP-N-acetylglucosamine => UDP-2-acetamido-2,6-dideoxy-beta-L-arabino-4-hexulose + H2O  (cytosol)
   Genes: halp:DOS48_05285 or bcir:C2I06_13975

15. Udp-4-Amino-4,6-Dideoxy-N-Acetyl-Beta-L-Altrosamine:2-Oxoglutarate Aminotransferase (rxn16666_c), EC 2.6.1.92
   UDP-2-acetamido-4-amino-2,4,6-trideoxy-beta-L-altrose + 2-Oxoglutarate <=> L-Glutamate + UDP-2-acetamido-2,6-dideoxy-beta-L-arabino-4-hexulose  (cytosol)
   Genes: clt:CM240_1652

16. rxn07474 (rxn07474_c), EC 2.6.1.87, 2.6.1.92
   L-Glutamate + UDP-L-Ara4O <=> UDP-L-Ara4N + 2-Oxoglutarate  (cytosol)
   Genes: pay:PAU_01875 or drs:DEHRE_13200 or hpak:JT17_03390

17. rxn07475 (rxn07475_c), EC 2.1.2.13
   UDP-L-Ara4N + 10-Formyltetrahydrofolate <=> UDP-L-Ara4FN + H+ + Tetrahydrofolate  (cytosol)
   Genes: pay:PAU_01877

18. Udp-4-Deoxy-4-Formamido-L-Arabinose:Undecaprenyl-Phosphate 4-Deoxy-4-Formamido-L-Arabinosyltransferase (rxn07476_c), EC 2.4.2.-, 2.7.8.30
   Undecaprenylphosphate + H+ + UDP-L-Ara4FN <=> Undecaprenyl phosphate alpha-L-Ara4FN + UDP  (cytosol)
   Genes: pay:PAU_01876

19. UDP-N-acetyl-D-glucosamine 2-epimerase (rxn00297_c), EC 5.1.3.14
   UDP-N-acetylglucosamine <=> UDP-N-acetyl-D-mannosamine  (cytosol)
   Genes: pay:PAU_04140

20. UDP-N-acetyl-D-mannosamine:NAD+ 1-oxidoreductase (rxn02377_c), EC 1.1.1.-, 1.1.1.336
   UDP-N-acetyl-D-mannosamine + H2O + 2 NAD <=> UDP-N-acetyl-D-mannosaminouronate + 2 NADH + 3 H+  (cytosol)
   Genes: pay:PAU_04139

21. N-Acetylmuramate 6-Phosphate Hydro-Lyase (N-Acetyl-D-Glucosamine 6-Phosphate Forming) (rxn15745_c), EC 4.2.1.126
   2-acetamido-3-O-[(1R)-1-carboxylatoethyl]-2-deoxy-6-O-phosphonato-beta-D-glucopyranose + H2O <=> D-Lactate + N-Acetyl-D-glucosamine 6-phosphate  (cytosol)
   Genes: pay:PAU_00315

22. Protein-N(pai)-phosphohistidine:sugar N(pai)-phosphotransferase (rxn15746_c), EC 2.7.1.69
   N-Acetylmuramate + Protein N-pros-phosphohistidine <=> 2-acetamido-3-O-[(1R)-1-carboxylatoethyl]-2-deoxy-6-O-phosphonato-beta-D-glucopyranose + Protein histidine  (cytosol)
   Genes: pay:PAU_00314 or pay:PAU_01402

23. rxn07473 (rxn07473_c), EC 1.1.1.305
   UDPglucuronate + NAD => UDP-L-Ara4O + NADH + CO2  (cytosol)
   Genes: pay:PAU_01877

24. CDP-4-dehydro-3,6-dideoxy-D-glucose:NAD+ 3-oxydoreductase (rxn02432_c), EC 1.17.1.1
   CDP-4-dehydro-3,6-dideoxy-D-glucose + H2O + NAD <=> CDP-4-dehydro-6-deoxy-D-glucose + NADH + H+  (cytosol)
   Genes: dji:CH75_22170

25. CDP-4-dehydro-3,6-dideoxy-D-glucose:NADP+ 3-oxydoreductase (rxn02433_c), EC 1.17.1.1
   H2O + NADP + CDP-4-dehydro-3,6-dideoxy-D-glucose <=> NADPH + H+ + CDP-4-dehydro-6-deoxy-D-glucose  (cytosol)
   Genes: dji:CH75_22170

26. 2,3-diacetamido-2,3-dideoxy-alpha-D-glucuronate 2-epimerase (rxn16442_c), EC 5.1.3.23
   UDP-2,3-diacetamido-2,3-dideoxy-alpha-D-glucuronate <=> UDP-2,3-diacetamido-2,3-dideoxy-alpha-D-mannuronate  (cytosol)
   Genes: pay:PAU_04319